De Novo Triacylglycerol Biosynthesis TG(20:0/24:0/20:5(5Z,8Z,11Z,14Z,17Z)) (SMP0019018, PW019893)

Organism: Homo sapiens
Category: Metabolic

Description:
A triglyceride (TG, triacylglycerol, TAG, or triacylglyceride) is an ester derived from glycerol and three fatty acids. Triglycerides are the main constituents of body fat in humans and other animals, as well as vegetable fat. They are also present in the blood to enable the bidirectional transference of adipose fat and blood glucose from the liver, and are a major component of human skin oils. (Wikipedia) De novo biosynthesis of triglycerides is also known as the phosphatidic acid pathway, and it is mainly associated with the liver and adipose tissue. All membrane-localized enzymes are coloured dark green in the image. First, dihydroxyacetone phosphate (or glycerone phosphate) from glycolysis is used by the cytosolic enzyme glycerol-3-phosphate dehydrogenase [NAD(+)] to synthesize sn-glycerol 3-phosphate. Second, the mitochondrial outer membrane enzyme glycerol-3-phosphate acyltransferase esterifies an acyl-group to the sn-1 position of sn-glycerol 3-phosphate to form 1-acyl-sn-glycerol 3-phosphate (lysophosphatidic acid or LPA). The next three steps are localized to the endoplasmic reticulum membrane. The enzyme 1-acyl-sn-glycerol-3-phosphate acyltransferase converts LPA into phosphatidic acid (1,2-diacyl-sn-glycerol 3-phosphate) by esterifying an acyl-group to the sn-2 position of the glycerol backbone. Next, magnesium-dependent phosphatidate phosphatase catalyzes the conversion of phosphatidic acid into diacylglycerol. Last, the enzyme diacylglycerol O-acyltransferase synthesizes triacylglycerol from diacylglycerol and a fatty acyl-CoA.

Reactions and transport:
1. NADH + Dihydroxyacetone phosphate + Hydrogen Ion => NAD + Glycerol 3-phosphate; catalyst: Glycerol-3-phosphate dehydrogenase [NAD(+)], cytoplasmic (GPD1)
2. Eicosanoyl-CoA + Glycerol 3-phosphate => Coenzyme A + LPA(20:0/0:0); catalyst: Glycerol-3-phosphate acyltransferase 1, mitochondrial (GPAM)
3. Tetracosanoyl-CoA + LPA(20:0/0:0) => Coenzyme A + PA(20:0/24:0); catalyst: 1-acyl-sn-glycerol-3-phosphate acyltransferase alpha (AGPAT1)
4. Water + PA(20:0/24:0) => DG(20:0/24:0/0:0) + Phosphate; catalyst: Phosphatidate phosphatase LPIN1 (LPIN1)
5. DG(20:0/24:0/0:0) + Eicosapentaenoyl-CoA => Coenzyme A + TG(20:0/24:0/20:5(5Z,8Z,11Z,14Z,17Z)); catalyst: Diacylglycerol O-acyltransferase 1 (DGAT1)

Linked pathways:
Glycolysis via Dihydroxyacetone phosphate

Proteins:
Glycerol-3-phosphate acyltransferase 1, mitochondrial (GPAM, Q9HCL2); Glycerol-3-phosphate dehydrogenase [NAD(+)], cytoplasmic (GPD1, P21695); 1-acyl-sn-glycerol-3-phosphate acyltransferase alpha (AGPAT1, Q99943); Diacylglycerol O-acyltransferase 1 (DGAT1, O75907); Phosphatidate phosphatase LPIN1 (LPIN1, Q14693)

Metabolites:
Coenzyme A; DG(20:0/24:0/0:0); Dihydroxyacetone phosphate; Eicosanoyl-CoA; Eicosapentaenoyl-CoA; Glycerol 3-phosphate; Hydrogen Ion; LPA(20:0/0:0); NAD; NADH; PA(20:0/24:0); Phosphate; TG(20:0/24:0/20:5(5Z,8Z,11Z,14Z,17Z)); Tetracosanoyl-CoA; Water

References:
PMID 18238778, PMID 21873652, PMID 16214399, PMID 8944226, PMID 24549054, PMID 7772607, PMID 14702039, PMID 17974005